One subsystem of P3_C5 (Mvgnu/glyclact), a genome-scale metabolic model of an organism or community that the file does not name: 5 reactions.
The model file names no subsystems; reactions are grouped by the subsystem or pathway that their identifiers have in BiGG, VMH, KEGG or MetaCyc, so a group may be only a fragment of its pathway.

1. DH36M
   (3S)-3,6-Diaminohexanoate -> (3S,5S)-3,5-diaminohexanoate + H+  (cytosol)

2. DH35O
   (3S,5S)-3,5-diaminohexanoate + H2O + Nicotinamide adenine dinucleotide -> (S)-5-amino-3-oxohexanoate + Nicotinamide adenine dinucleotide - reduced + Ammonium  (cytosol)

3. A53C
   (S)-5-amino-3-oxohexanoate + Acetyl-CoA + 3 H+ -> L-3-aminobutyryl-CoA + Acetoacetate  (cytosol)

4. AB3CL
   L-3-aminobutyryl-CoA + H+ -> Crotonyl-CoA + Ammonium  (cytosol)

5. GCDH
   Glutaryl-CoA mitochondria <-> Crotonoyl-CoA + CO2 + H+  (cytosol)

Subsystem: Lysine degradation